Nucleotide salvage pathway in Escherichia coli MP021017 4
Subsystem of AGORA2 Escherichia coli MP021017 4, a genome-scale metabolic model of Escherichia coli MP021017 4, version 2.01. It holds 4 reactions and 6 genes.

1. Adenine Phosphoribosyltransferase, EC 2.4.2.7, 2.4.2.8
   Adenine + 5-Phospho-alpha-D-ribose 1-diphosphate → AMP + Diphosphate  (cytosol)
   Genes: ECMP0210174_RS03065 or WP_001408488.1

2. Guanine Phosphoribosyltransferase, EC 2.4.2.22, 2.4.2.7, 2.4.2.8
   Guanine + 5-Phospho-alpha-D-ribose 1-diphosphate → GMP + Diphosphate  (cytosol)
   Genes: ECMP0210174_RS01660 or ECMP0210174_RS02185

3. Hypoxanthine Phosphoribosyltransferase (Hypoxanthine), EC 2.4.2.8
   Hypoxanthine + 5-Phospho-alpha-D-ribose 1-diphosphate → IMP + Diphosphate  (cytosol)
   Genes: ECMP0210174_RS01660

4. uracil phosphoribosyltransferase, EC 2.4.2.9
   5-Phospho-alpha-D-ribose 1-diphosphate + uracil → Diphosphate + UMP  (cytosol)
   Genes: (WP_001295473.1 or ECMP0210174_RS14640) and unknown gene

Genes: ECMP0210174_RS03065, WP_001408488.1, ECMP0210174_RS01660, ECMP0210174_RS02185, WP_001295473.1, ECMP0210174_RS14640